De Novo Triacylglycerol Biosynthesis TG(20:0/14:0/i-13:0) (SMP0105419, PW106460)

Organism: Rattus norvegicus
Category: Metabolic

Summary
A triglyceride (TG, triacylglycerol, TAG, or triacylglyceride) is an ester derived from glycerol and three fatty acids. Triglycerides are the main constituents of body fat in humans and other animals, as well as vegetable fat. They are also present in the blood to enable the bidirectional transference of adipose fat and blood glucose from the liver, and are a major component of human skin oils (Wikipedia). De novo biosynthesis of triglycerides is also known as the phosphatidic acid pathway, and it is mainly associated with the liver and adipose tissue. All membrane-localized enzymes are coloured dark green in the image. First, dihydroxyacetone phosphate (or glycerone phosphate) from glycolysis is used by the cytosolic enzyme glycerol-3-phosphate dehydrogenase [NAD(+)] to synthesize sn-glycerol 3-phosphate. Second, the mitochondrial outer membrane enzyme glycerol-3-phosphate acyltransferase esterifies an acyl-group to the sn-1 position of sn-glycerol 3-phosphate to form 1-acyl-sn-glycerol 3-phosphate (lysophosphatidic acid or LPA). The next three steps are localized to the endoplasmic reticulum membrane. The enzyme 1-acyl-sn-glycerol-3-phosphate acyltransferase converts LPA into phosphatidic acid (1,2-diacyl-sn-glycerol 3-phosphate) by esterifying an acyl-group to the sn-2 position of the glycerol backbone. Next, magnesium-dependent phosphatidate phosphatase catalyzes the conversion of phosphatidic acid into diacylglycerol. Last, the enzyme diacylglycerol O-acyltransferase synthesizes triacylglycerol from diacylglycerol and a fatty acyl-CoA.

Reactions
1. NADH + Dihydroxyacetone phosphate + Hydrogen Ion => NAD + Glycerol 3-phosphate; catalyst: Glycerol-3-phosphate dehydrogenase [NAD(+)], cytoplasmic (Gpd1l)
2. Eicosanoyl-CoA + Glycerol 3-phosphate => Coenzyme A + LPA(20:0/0:0); catalyst: Glycerol-3-phosphate acyltransferase 2, mitochondrial (Gpat2)
3. Transport: LPA(20:0/0:0) [Mitochondrial Outer Membrane] => LPA(20:0/0:0) [Endoplasmic Reticulum Membrane]
4. LPA(20:0/0:0) + Tetradecanoyl-CoA => Coenzyme A + PA(20:0/14:0); catalyst: 1-acylglycerol-3-phosphate O-acyltransferase 1
5. Water + PA(20:0/14:0) => DG(20:0/14:0/0:0) + Phosphate; catalyst: Lipin 2
6. DG(20:0/14:0/0:0) + Isotridecanoyl-CoA => Coenzyme A + TG(20:0/14:0/i-13:0); catalyst: Diacylglycerol O-acyltransferase (Dgat1)

Linked pathways
Glycolysis via Dihydroxyacetone phosphate

Proteins
Glycerol-3-phosphate dehydrogenase [NAD(+)] (Gpd1l, D3ZAP9); Glycerol-3-phosphate acyltransferase 2, mitochondrial (Gpat2, D3ZI76); 1-acylglycerol-3-phosphate O-acyltransferase 1; Lipin 2; Diacylglycerol O-acyltransferase 1 (Dgat1, Q9ERM3)

Metabolites
Coenzyme A; DG(20:0/14:0/0:0); Dihydroxyacetone phosphate; Eicosanoyl-CoA; Glycerol 3-phosphate; Hydrogen Ion; Isotridecanoyl-CoA; LPA(20:0/0:0); NAD; NADH; PA(20:0/14:0); Phosphate; TG(20:0/14:0/i-13:0); Tetradecanoyl-CoA; Water